D-galactose degradation I (Leloir pathway) in an organism or community that the file does not name
Subsystem of filtered-Reactions.tbl (DriesClose/Validation-PaRMMoSaHN), a genome-scale metabolic model of an organism or community that the file does not name. It holds 10 reactions and 6 genes.

1. UDPglucose 4-epimerase, EC 5.1.3.2
   UDP-glucose <=> UDP-galactose  (cytosol)
   Genes: OCPOBL_00015

2. UDP-N-acetyl-D-glucosamine 4-epimerase, EC 5.1.3.7
   UDP-N-acetylglucosamine <=> UDP-N-acetyl-D-galactosamine  (cytosol)
   Genes: OCPOBL_00015

3. alpha-D-Glucose 1-phosphate 1,6-phosphomutase, EC 5.4.2.2, 2.7.5.1
   Glucose-1-phosphate <=> D-glucose-6-phosphate  (cytosol)
   Genes: OCPOBL_27330

4. D-Ribose 1,5-phosphomutase, EC 5.4.2.7, 2.7.5.6
   Ribose 1-phosphate <=> ribose-5-phosphate  (cytosol)
   Genes: OCPOBL_01115 or OCPOBL_11070 or OCPOBL_15870 or OCPOBL_27330

5. D-glucose 1-epimerase, EC 5.1.3.3
   D-Glucose <=> beta-D-Glucose  (cytosol)
   Genes: OCPOBL_09625

6. dTDPglucose 4-epimerase, EC 5.1.3.2
   dTDPglucose <=> dTDP-galactose  (cytosol)
   Genes: OCPOBL_00015

7. alpha-D-Hexose 1-phosphate 1,6-phosphomutase, EC 5.4.2.2, 2.7.5.1
   alpha-D-Hexose 1-phosphate <=> alpha-D-Hexose 6-phosphate  (cytosol)
   Genes: OCPOBL_27330

8. aldose-1-epimerase, EC 5.1.3.3
   beta D-Galactose <=> Galactose  (cytosol)
   Genes: OCPOBL_09625

9. alpha-D-glucose 1,6-phosphomutase, EC 5.4.2.2, 2.7.5.1
   Glucose-1-phosphate <=> beta-D-Glucose 6-phosphate  (cytosol)
   Genes: OCPOBL_27330

10. D-Ribose 1,5-phosphomutase, EC 5.4.2.7, 2.7.5.6
   Ribose 1-phosphate <=> alpha-D-Ribose 5-phosphate  (cytosol)
   Genes: OCPOBL_01115 or OCPOBL_11070 or OCPOBL_15870 or OCPOBL_27330

Genes: OCPOBL_00015, OCPOBL_27330, OCPOBL_01115, OCPOBL_11070, OCPOBL_15870, OCPOBL_09625